One subsystem of 1196171.3 (emmamglass/PATHGENN), a genome-scale metabolic model of Listeria monocytogenes serotype 4b str. 02-1103: 6 reactions and 19 genes.
The model file names no subsystems; reactions are grouped by the subsystem or pathway that their identifiers have in BiGG, VMH, KEGG or MetaCyc, so a group may be only a fragment of its pathway.
Gene identifiers with a prefix, such as vhl:BME96_13595, appear to be sequence matches in KEGG and can belong to other species.

1. 5-amino-6-(5-phosphoribitylamino)uracil phosphatase, EC 3.1.3.-, 3.1.3.104
   5-Amino-6--5-phosphoribitylaminouracil + H2O -> 4--1-D-Ribitylamino-5-aminouracil + Phosphate  (cytosol)
   Genes: vhl:BME96_13595 or scla:SCLARK_00849 or nge:Natgr_0733 or erm:EYR00_04730 or skl:C7J89_03350 or bha:BH0497 or bgy:BGLY_4233 or bht:DIC78_04025 or bami:KSO_014280 or bpum:BW16_17355 or lmf:LMOf2365_2296 or grc:GI584_04665 or scoh:BZ166_00935 or lwi:UE46_13410

2. 3,4-Dihydroxy-2-butanone 4-phosphate synthase, EC 4.1.99.12
   D-Ribulose5-phosphate -> 3-4-dihydroxy-2-butanone4-phosphate + Formate + H+  (cytosol)
   Genes: pdj:D0907_20410

3. GTP 7,8-8,9-dihydrolase (diphosphate-forming), EC 3.5.4.25
   3 H2O + GTP -> 2,5-Diamino-6-(5'-phosphoribosylamino)-4-pyrimidineone + PPi + Formate + 3 H+  (cytosol)
   Genes: pdj:D0907_20410 or arn:CGK93_10245

4. ATP:riboflavin 5'-phosphotransferase, EC 2.7.1.26
   Riboflavin + ATP <-> FMN + ADP  (cytosol)
   Genes: sbr:SY1_23010 or lmf:LMOf2365_1346 or hmn:HM131_20330

5. ATP:FMN adenylyltransferase, EC 2.7.7.2
   ATP + FMN -> FAD + PPi  (cytosol)
   Genes: sbr:SY1_23010 or lmf:LMOf2365_1346 or hmn:HM131_20330

6. Fmn Hydrolase, EC 3.1.3.-, 3.1.3.102, 3.1.3.2
   H2O + FMN -> Phosphate + H+ + Riboflavin  (cytosol)
   Genes: nge:Natgr_0733 or erm:EYR00_04730 or skl:C7J89_03350

Genes: sbr:SY1_23010, lmf:LMOf2365_1346, hmn:HM131_20330, vhl:BME96_13595, scla:SCLARK_00849, nge:Natgr_0733, erm:EYR00_04730, skl:C7J89_03350, bha:BH0497, bgy:BGLY_4233, bht:DIC78_04025, bami:KSO_014280, bpum:BW16_17355, lmf:LMOf2365_2296, grc:GI584_04665, scoh:BZ166_00935, lwi:UE46_13410, pdj:D0907_20410, arn:CGK93_10245

Subsystem: Riboflavin metabolism